Purine metabolism in Desulfomonile tiedjei (strain ATCC 49306 / DSM 6799 / DCB-1)
Subsystem of Path2Models BMID000000142679, a genome-scale metabolic model of Desulfomonile tiedjei (strain ATCC 49306 / DSM 6799 / DCB-1). It holds 75 reactions and 52 genes.
The model assigns no subsystems; reactions are grouped by the KEGG pathway of their KEGG reaction, so a group may be only a fragment of its pathway. Arrows are two-way because the pipeline did not curate directions.

- pyruvate + ATP <-> H(+) + ADP + phosphoenolpyruvate in the intracellular. ATP:pyruvate 2-O-phosphotransferase (EC 2.7.1.40), encoded by Desti_0534 or Desti_1125 or Desti_0395 or Desti_0829 or Desti_0830 or Desti_1171. KEGG R00200.
- H(+) + pyruvate + GTP <-> H(+) + GDP(2-) + phosphoenolpyruvate in the intracellular. GTP:pyruvate 2-O-phosphotransferase (EC 2.7.1.40), encoded by Desti_0534 or Desti_1125. KEGG R00430.
- thioredoxin + GDP(2-) <-> thioredoxin disulfide + H2O + dGDP in the intracellular. 2'-Deoxyguanosine 5'-diphosphate:oxidized-thioredoxin 2'-oxidoreductase (EC 1.17.4.1), encoded by Desti_3807. KEGG R02019.
- dGDP + ADP <-> ATP + dGMP(2-) in the intracellular. ATP:dGMP phosphotransferase (EC 2.7.4.12, 2.7.4.8), encoded by Desti_3886. KEGG R02090.
- H2O + dGMP(2-) <-> 2'-deoxyguanosine + phosphate in the intracellular. 2'-Deoxyguanosine 5'-monophosphate phosphohydrolase (EC 3.1.3.2, 3.1.3.31, 3.1.3.5, 3.1.3.6, 3.6.1.11), encoded by Desti_3627. KEGG R01968.
- guanine + 2-deoxy-alpha-D-ribose 1-phosphate(2-) <-> 2'-deoxyguanosine + phosphate in the intracellular. Deoxyguanosine:orthophosphate ribosyltransferase (EC 2.4.2.1, 2.4.2.4), encoded by Desti_3208. KEGG R01969.
- H2O + dGTP(3-) <-> H(+) + triphosphate(4-) + 2'-deoxyguanosine in the intracellular. dGTP triphosphohydrolase (EC 3.1.5.1), encoded by Desti_1583. KEGG R01856.
- H(+) + dGMP(2-) + ADP <-> ATP + 2'-deoxyguanosine in the intracellular. ATP:deoxyguanosine 5'-phosphotransferase (EC 2.7.1.113, 2.7.1.74), encoded by Desti_3627. KEGG R01967.
- H2O + dGTP(3-) <-> H(+) + diphosphate(3-) + dGMP(2-) in the intracellular. 2'-Deoxyguanosine 5'-triphosphate diphosphohydrolase (EC 3.5.4.25, 3.6.1.-, 3.6.1.19, 3.6.1.23, 3.6.1.55, 3.6.1.56), encoded by Desti_3772. KEGG R01855.
- H2O + L-glutamine zwitterion + 5-phosphoribosyl diphosphate <-> diphosphate(3-) + 5-phosphonato-D-ribosylaminium(1-) + L-glutamate in the intracellular. 5-phosphoribosylamine:diphosphate phospho-alpha-D-ribosyltransferase (glutamate-amidating) (EC 2.4.2.14), encoded by Desti_3127. KEGG R01072.
- H2O + 5'-xanthylate(2-) + ATP + L-glutamine zwitterion <-> 2 H(+) + diphosphate(3-) + GMP(3-) + AMP + L-glutamate in the intracellular. Xanthosine-5'-phosphate:L-glutamine amido-ligase (AMP-forming) (EC 6.3.4.1, 6.3.5.2), encoded by Desti_0549. KEGG R01231.
- H2O + ATP + L-glutamine zwitterion + N(2)-formyl-N(1)-(5-phospho-D-ribosyl)glycinamide(2-) <-> H(+) + 2-(Formamido)-N1-(5-prime-phosphoribosyl)acetamidine + ADP + L-glutamate + phosphate in the intracellular. 5'-Phosphoribosylformylglycinamide:L-glutamine amido-ligase (ADP-forming) (EC 6.3.5.3), encoded by Desti_1422 or Desti_2762. KEGG R04463.
- H(+) + ATP + 2-(Formamido)-N1-(5-prime-phosphoribosyl)acetamidine <-> H(+) + 5-amino-1-(5-phosphonato-D-ribosyl)imidazol-3-ium + ADP + phosphate in the intracellular. 2-(Formamido)-N1-(5-phosphoribosyl)acetamidine cyclo-ligase (ADP-forming) (EC 6.3.3.1), encoded by Desti_3210. KEGG R04208.
- 2 H(+) + diphosphate(3-) + GMP(3-) + AMP <-> NH4(+) + 5'-xanthylate(2-) + ATP in the intracellular. Xanthosine-5'-phosphate:ammonia ligase (AMP-forming) (EC 6.3.4.1, 6.3.5.2), encoded by Desti_0549. KEGG R01230.
- H(+) + adenine + H2O <-> NH4(+) + hypoxanthine in the intracellular. Adenine aminohydrolase (EC 3.5.4.2), encoded by Desti_4274. KEGG R01244.
- hypoxanthine + 2-deoxy-alpha-D-ribose 1-phosphate(2-) <-> phosphate + 2'-deoxyinosine in the intracellular. Deoxyinosine:orthophosphate ribosyltransferase (EC 2.4.2.1, 2.4.2.4), encoded by Desti_3208. KEGG R02748.
- hypoxanthine + 5-phosphoribosyl diphosphate <-> diphosphate(3-) + IMP(2-) in the intracellular. IMP:diphosphate phospho-D-ribosyltransferase (EC 2.4.2.8), encoded by Desti_2859. KEGG R01132.
- H(+) + IMP(2-) + L-aspartate(1-) + GTP <-> 2 H(+) + GDP(2-) + N(6)-(1,2-dicarboxylatoethyl)-AMP(4-) + phosphate in the intracellular. IMP:L-aspartate ligase (GDP-forming) (EC 6.3.4.4), encoded by Desti_3346. KEGG R01135.
- AMP + fumarate(2-) <-> N(6)-(1,2-dicarboxylatoethyl)-AMP(4-) in the intracellular. N6-(1,2-dicarboxyethyl)AMP AMP-lyase (fumarate-forming) (EC 4.3.2.2), encoded by Desti_1449. KEGG R01083.
- H(+) + GMP(3-) + ATP <-> GDP(2-) + ADP in the intracellular. ATP:GMP phosphotransferase (EC 2.7.4.8), encoded by Desti_3886. KEGG R00332.
- A 3'-phosphopolynucleotide + phosphate <-> GDP(2-) + A 3'-phosphopolynucleotide in the intracellular. polyribonucleotide:phosphate guanylyltransferase (EC 2.7.7.8), encoded by Desti_4065. KEGG R00439.
- A 3'-phosphopolynucleotide + phosphate <-> A 3'-phosphopolynucleotide + ADP in the intracellular. polyribonucleotide:phosphate adenylyltransferase (EC 2.7.7.8), encoded by Desti_4065. KEGG R00437.
- ATP + A 3'-phosphopolynucleotide <-> diphosphate(3-) + A 3'-phosphopolynucleotide in the intracellular. ATP:polynucleotide adenylyltransferase (EC 2.7.7.19, 2.7.7.48, 2.7.7.6), encoded by Desti_2560 or Desti_5254 or Desti_5255 or Desti_5288. KEGG R00435.
- A 3'-phosphopolynucleotide + GTP <-> diphosphate(3-) + A 3'-phosphopolynucleotide in the intracellular. GTP:RNA guanylyltransferase (DNA-directed) (EC 2.7.7.48, 2.7.7.6), encoded by Desti_2560 or Desti_5254 or Desti_5255 or Desti_5288. KEGG R00441.
- diphosphate(3-) + DNA <-> dATP + DNA in the intracellular. Deoxyadenosine 5'-triphosphate:DNA deoxynucleotidyltransferase (DNA-directed) (EC 2.7.7.7), encoded by Desti_0002 or Desti_1189 or Desti_2342 or Desti_2576 or Desti_2731 or Desti_4450 or Desti_4868. KEGG R00375.
- thioredoxin + ATP <-> thioredoxin disulfide + H2O + dATP in the intracellular. 2'-Deoxyadenosine 5'-triphosphate:oxydized-thioredoxin 2'-oxidoreductase (EC 1.17.4.2), encoded by Desti_1283. KEGG R02014.
- ATP + dADP <-> dATP + ADP in the intracellular. ATP:dADP phosphotransferase (EC 2.7.4.6), encoded by Desti_1125 or Desti_0534. KEGG R01137.
- pyruvate + dATP <-> H(+) + dADP + phosphoenolpyruvate in the intracellular. dATP:pyruvate 2-O-phosphotransferase (EC 2.7.1.40), encoded by Desti_0534 or Desti_1125. KEGG R01138.
- thioredoxin + ADP <-> thioredoxin disulfide + H2O + dADP in the intracellular. 2'-Deoxyadenosine 5'-diphosphate:oxidized-thioredoxin 2'-oxidoreductase (EC 1.17.4.1), encoded by Desti_3807. KEGG R02017.
- dADP + ADP <-> ATP + dAMP in the intracellular. ATP:dAMP phosphotransferase (EC 2.7.4.11, 2.7.4.3), encoded by Desti_5283. KEGG R01547.
- H2O + dAMP <-> 2'-deoxyadenosine + phosphate in the intracellular. 2'-Deoxyadenosine 5'-monophosphate phosphohydrolase (EC 3.1.3.5), encoded by Desti_3627. KEGG R02088.
- adenine + 2-deoxy-alpha-D-ribose 1-phosphate(2-) <-> 2'-deoxyadenosine + phosphate in the intracellular. Deoxyadenosine:orthophosphate ribosyltransferase (EC 2.4.2.1, 2.4.2.4), encoded by Desti_3208. KEGG R02557.
- H(+) + dAMP + ADP <-> ATP + 2'-deoxyadenosine in the intracellular. ATP:deoxyadenosine 5'-phosphotransferase (EC 2.7.1.74, 2.7.1.76), encoded by Desti_3627. KEGG R02089.
- thioredoxin + GTP <-> thioredoxin disulfide + H2O + dGTP(3-) in the intracellular. 2'-Deoxyguanosine 5'-triphosphate:oxydized-thioredoxin 2'-oxidoreductase (EC 1.17.4.2), encoded by Desti_1283. KEGG R02020.
- H(+) + ATP + dGDP <-> dGTP(3-) + ADP in the intracellular. ATP:dGDP phosphotransferase (EC 2.7.4.6), encoded by Desti_1125 or Desti_0534. KEGG R01857.
- diphosphate(3-) + DNA <-> dGTP(3-) + DNA in the intracellular. Deoxyguanosine 5'-triphosphate:DNA deoxynucleotidyltransferase (DNA-directed) (EC 2.7.7.7), encoded by Desti_0002 or Desti_1189 or Desti_2342 or Desti_2576 or Desti_2731 or Desti_4450 or Desti_4868. KEGG R00376.
- pyruvate + dGTP(3-) <-> H(+) + dGDP + phosphoenolpyruvate in the intracellular. dGTP:pyruvate 2-O-phosphotransferase (EC 2.7.1.40), encoded by Desti_0534 or Desti_1125. KEGG R01858.
- 9H-xanthine + 5-phosphoribosyl diphosphate <-> diphosphate(3-) + 5'-xanthylate(2-) in the intracellular. XMP:pyrophosphate phosphoribosyltransferase (EC 2.4.2.22, 2.4.2.8), encoded by Desti_2859. KEGG R02142.
- guanine + 5-phosphoribosyl diphosphate <-> diphosphate(3-) + GMP(3-) in the intracellular. GMP:diphosphate 5-phospho-alpha-D-ribosyltransferase (EC 2.4.2.22, 2.4.2.7, 2.4.2.8), encoded by Desti_2859. KEGG R01229.
- guanosine + phosphate <-> GMP(3-) + H2O in the intracellular. Guanosine 5'-monophosphate phosphohydrolase (EC 3.1.3.1, 3.1.3.2, 3.1.3.25, 3.1.3.31, 3.1.3.5, 3.1.3.6, 3.6.1.11), encoded by Desti_3627. KEGG R01227.
- H2O + GTP <-> H(+) + diphosphate(3-) + GMP(3-) in the intracellular. GTP diphosphohydrolase (diphosphate-forming) (EC 3.5.4.25, 3.6.1.19, 3.6.1.55, 3.6.1.8, 3.6.1.9), encoded by Desti_3772. KEGG R00426.
- H(+) + ATP + sulfate <-> diphosphate(3-) + adenosine 5'-phosphosulfate in the intracellular. ATP:sulfate adenylyltransferase (EC 2.7.7.4), encoded by Desti_4062. KEGG R00529.
- H2O + ITP(3-) <-> H(+) + diphosphate(3-) + IMP(2-) in the intracellular. Inosine 5'-triphosphate pyrophosphohydrolase (EC 3.6.1.-, 3.6.1.19, 3.6.1.8), encoded by Desti_3772. KEGG R00720.
- inosine + phosphate <-> IMP(2-) + H2O in the intracellular. Inosine 5'-monophosphate phosphohydrolase (EC 3.1.3.1, 3.1.3.31, 3.1.3.5), encoded by Desti_3627. KEGG R01126.
- H(+) + NADH(2-) + 5'-xanthylate(2-) <-> IMP(2-) + H2O + NAD(+) in the intracellular. IMP:NAD+ oxidoreductase (EC 1.1.1.205), encoded by Desti_4620. KEGG R01130.
- IMP(2-) + H2O <-> 5-formamido-1-(5-phospho-D-ribosyl)imidazole-4-carboxamide(2-) in the intracellular. IMP 1,2-hydrolase (decyclizing) (EC 2.1.2.3, 3.5.4.10), encoded by Desti_1129 or Desti_5022. KEGG R01127.
- 10-formyltetrahydrofolate(2-) + 5-amino-1-(5-phospho-D-ribosyl)imidazole-4-carboxamide(2-) <-> 5-formamido-1-(5-phospho-D-ribosyl)imidazole-4-carboxamide(2-) + (6S)-5,6,7,8-tetrahydrofolate in the intracellular. 10-Formyltetrahydrofolate:5'-phosphoribosyl-5-amino-4-imidazolecarboxamide formyltransferase (EC 2.1.2.3), encoded by Desti_1129 or Desti_5022 or Desti_2763. KEGG R04560.
- ATP + 5-amino-1-(5-phospho-D-ribosyl)imidazole-4-carboxamide(2-) + formate <-> 5-formamido-1-(5-phospho-D-ribosyl)imidazole-4-carboxamide(2-) + ADP + phosphate in the intracellular. 5-formaminoimidazole-4-carboxamide-1-beta-D-ribofuranosyl 5'-monophosphate synthetase (EC 6.3.4.-), encoded by Desti_1129 or Desti_5022. KEGG R06975.
- H(+) + N(2)-formyl-N(1)-(5-phospho-D-ribosyl)glycinamide(2-) + (6S)-5,6,7,8-tetrahydrofolate <-> 10-formyltetrahydrofolate(2-) + N(1)-(5-phospho-D-ribosyl)glycinamide(1-) in the intracellular. 10-Formyltetrahydrofolate:5'-phosphoribosylglycinamide formyltransferase (EC 2.1.2.2), encoded by Desti_1129 or Desti_2763 or Desti_5022. KEGG R04325.
- H(+) + N(1)-(5-phospho-D-ribosyl)glycinamide(1-) + ADP + phosphate <-> glycine + ATP + 5-phosphonato-D-ribosylaminium(1-) in the intracellular. 5-Phospho-D-ribosylamine:glycine ligase (ADP-forming) (EC 6.3.4.13), encoded by Desti_4679. KEGG R04144.
- hypoxanthine + D-ribose 5-phosphate <-> IMP(2-) + H2O in the intracellular. 5'-Inosinate phosphoribohydrolase (EC 3.2.2.12), encoded by Desti_2859. KEGG R01128.
- H2O + hypoxanthine + NAD(+) <-> H(+) + NADH(2-) + 9H-xanthine in the intracellular. hypoxanthine:NAD+ oxidoreductase (EC 1.1.1.204, 1.17.1.4), encoded by Desti_0645 or Desti_0646 or Desti_0647 or Desti_3921 or Desti_3922 or Desti_3923. KEGG R01768.
- H(+) + NADH(2-) + 7,9-dihydro-1H-purine-2,6,8(3H)-trione <-> 9H-xanthine + H2O + NAD(+) in the intracellular. xanthine:NAD+ oxidoreductase (EC 1.1.1.204, 1.17.1.4), encoded by Desti_0645 or Desti_0646 or Desti_0647 or Desti_3921 or Desti_3922 or Desti_3923. KEGG R02103.
- 9H-xanthine + alpha-D-ribose 1-phosphate(2-) <-> xanthosine + phosphate in the intracellular. Xanthosine:orthophosphate ribosyltransferase (EC 2.4.2.-, 2.4.2.1), encoded by Desti_3208. KEGG R02297.
- H2O + 5'-xanthylate(2-) <-> xanthosine + phosphate in the intracellular. Xanthosine 5'-phosphate phosphohydrolase (EC 3.1.3.5), encoded by Desti_3627. KEGG R02719.
- H2O + hypoxanthine + dioxygen <-> 9H-xanthine + hydrogen peroxide in the intracellular. Hypoxanthine:oxygen oxidoreductase (EC 1.17.1.4, 1.17.3.2, 1.2.3.11), encoded by Desti_0645 or Desti_0646 or Desti_0647 or Desti_3921 or Desti_3922 or Desti_3923. KEGG R01769.
- hydrogen peroxide + 7,9-dihydro-1H-purine-2,6,8(3H)-trione <-> 9H-xanthine + H2O + dioxygen in the intracellular. Xanthine:oxygen oxidoreductase (EC 1.17.3.2), encoded by Desti_0645 or Desti_0646 or Desti_0647 or Desti_3921 or Desti_3922 or Desti_3923. KEGG R02107.
- H(+) + diphosphate(3-) + 5'-xanthylate(2-) <-> XTP(3-) + H2O in the intracellular. XTP pyrophosphohydrolase (EC 3.6.1.-, 3.6.1.19), encoded by Desti_3772. KEGG R02720.
- dITP + H2O <-> H(+) + diphosphate(3-) + dIMP in the intracellular. 2'-Deoxyinosine-5'-triphosphate pyrophosphohydrolase (EC 3.6.1.-, 3.6.1.19), encoded by Desti_3772. KEGG R03531.
- H(+) + GTP + ADP <-> ATP + GDP(2-) in the intracellular. ATP:GDP phosphotransferase (EC 2.7.4.6, 2.7.4.8), encoded by Desti_1125 or Desti_0534. KEGG R00330.
- hypoxanthine + alpha-D-ribose 1-phosphate(2-) <-> inosine + phosphate in the intracellular. inosine:phosphate alpha-D-ribosyltransferase (EC 2.4.2.1, 2.4.2.15, 2.4.2.44), encoded by Desti_3208. KEGG R01863.
- H(+) + AMP + 5-phosphoribosyl diphosphate <-> ATP + D-ribose 5-phosphate in the intracellular. ATP:D-ribose-5-phosphate diphosphotransferase (EC 2.7.6.1), encoded by Desti_3773. KEGG R01049.
- (2S)-2-[5-amino-1-(5-O-phosphonato-beta-D-ribosyl)imidazole-4-carboxamido]succinate <-> 5-amino-1-(5-phospho-D-ribosyl)imidazole-4-carboxamide(2-) + fumarate(2-) in the intracellular. 1-(5'-Phosphoribosyl)-5-amino-4-(N-succinocarboxamide)-imidazole AMP-lyase (EC 4.3.2.2), encoded by Desti_1449. KEGG R04559.
- H(+) + (2S)-2-[5-amino-1-(5-O-phosphonato-beta-D-ribosyl)imidazole-4-carboxamido]succinate + ADP + phosphate <-> ATP + L-aspartate(1-) + 5-amino-1-(5-phosphonato-D-ribosyl)imidazole-4-carboxylate in the intracellular. 1-(5-Phosphoribosyl)-5-amino-4-carboxyimidazole:L-aspartate ligase (ADP-forming) (EC 6.3.2.6), encoded by Desti_5529. KEGG R04591.
- 5-amino-1-(5-phosphonato-D-ribosyl)imidazole-4-carboxylate <-> 5-carboxylatoamino-1-(5-O-phosphonato-D-ribosyl)imidazole(3-) in the intracellular. 5-carboxyamino-1-(5-phospho-D-ribosyl)imidazole carboxymutase (EC 5.4.99.18), encoded by Desti_1130. KEGG R07405.
- ATP + ADP <-> ATP + ADP in the intracellular. ATP:ADP phosphatransferase (EC 2.4.2.12, 2.7.4.6, 3.6.4.10), encoded by Desti_1125 or Desti_0534. KEGG R00124.
- AMP + ATP <-> 2 ADP in the intracellular. ATP:AMP phosphotransferase (EC 2.7.4.3), encoded by Desti_5283. KEGG R00127.
- H(+) + AMP + ADP <-> adenosine + ATP in the intracellular. ATP:adenosine 5'-phosphotransferase (EC 2.7.1.20, 2.7.1.74), encoded by Desti_1062 or Desti_3627. KEGG R00185.
- adenosine + phosphate <-> AMP + H2O in the intracellular. Adenosine 5'-monophosphate phosphohydrolase (EC 3.1.3.1, 3.1.3.2, 3.1.3.31, 3.1.3.5, 3.1.3.6, 3.6.1.11, 3.6.1.5, 3.6.1.9), encoded by Desti_3627 or Desti_1062. KEGG R00183.
- adenosine + phosphate <-> adenine + alpha-D-ribose 1-phosphate(2-) in the intracellular. Adenosine:phosphate alpha-D-ribosyltransferase (EC 2.4.2.1, 2.4.2.28), encoded by Desti_3208. KEGG R01561.
- H2O + adenosine <-> adenine + beta-D-ribose in the intracellular. Adenosine ribohydrolase (EC 3.2.2.1, 3.2.2.7, 3.2.2.8), encoded by Desti_3208. KEGG R01245.
- guanine + alpha-D-ribose 1-phosphate(2-) <-> guanosine + phosphate in the intracellular. guanosine:phosphate alpha-D-ribosyltransferase (EC 2.4.2.1, 2.4.2.15), encoded by Desti_3208. KEGG R02147.
- H(+) + ATP + IDP <-> ITP(3-) + ADP in the intracellular. ATP:IDP phosphotransferase (EC 2.7.4.6), encoded by Desti_1125. KEGG R00722.
- H(+) + AMP + guanosine 3'-diphosphate 5'-triphosphate <-> ATP + GTP in the intracellular. ATP:GTP 3'-diphosphotransferase (EC 2.7.6.5), encoded by Desti_3824. KEGG R00429.
- dIDP + ATP <-> dITP + ADP in the intracellular. ATP:dIDP phosphotransferase (EC 2.7.4.6), encoded by Desti_1125. KEGG R03530.

Genes: Desti_0534, Desti_1125, Desti_0395, Desti_0829, Desti_0830, Desti_1171, Desti_3773, Desti_3807, Desti_3127, Desti_4679, Desti_3210, Desti_1129, Desti_5022, Desti_2763, Desti_1449, Desti_5529, Desti_4065, Desti_2560, Desti_5254, Desti_5255, Desti_5288, Desti_1283, Desti_0002, Desti_1189, Desti_2342, Desti_2576, Desti_2731, Desti_4450, Desti_4868, Desti_5283, Desti_3346, Desti_3627, Desti_1062, Desti_3208, Desti_4274, Desti_4620, Desti_0549, Desti_2859, Desti_3886, Desti_3824, Desti_4062, Desti_0645, Desti_0646, Desti_0647, Desti_3921, Desti_3922, Desti_3923, Desti_1422, Desti_2762, Desti_3772, Desti_1583, Desti_1130